UDP-beta-L-arabinose biosynthesis II (from beta-L-arabinose) in Nostoc punctiforme
Subsystem of Nostoc-punctiforme (paromita98/RECONSTRUCTION-OF-GENOME-SCALE-METABOLIC-MODEL), a genome-scale metabolic model of Nostoc punctiforme. It holds 3 reactions and 1 gene.

reaction | equation | compartment | EC | gene rule | PMID
ATP:L-arabinose 1-phosphotransferase | ATP + L-Arabinose → H+ + ADP + beta-L-Arabinose 1-phosphate | cytosol | 2.7.1.46 | NC_010628_1_1662269_1663345 | -
ATP:L-arabinose 1-phosphotransferase | ATP + beta-L-Arabinose → H+ + ADP + beta-L-Arabinose 1-phosphate | cytosol | 2.7.1.46 | NC_010628_1_1662269_1663345 | -
ATP:L-arabinose 1-phosphotransferase | ATP + alpha-L-Arabinose → H+ + ADP + beta-L-Arabinose 1-phosphate | cytosol | 2.7.1.46 | NC_010628_1_1662269_1663345 | -